One subsystem of AGORA2 Salmonella enterica subsp enterica serovar Agona str 60 O 08, a genome-scale metabolic model of Salmonella enterica subsp enterica serovar Agona str 60 O 08, version 2.01: 28 reactions and 52 genes.

1. arabinose-5-phosphate isomerase, EC 5.3.1.13
   D-ribulose 5-phosphate(2-) <=> D-Arabinose 5-phosphate  (cytosol)
   Genes: SA60_RS14480 or (SA60_RS28320 or SA60_RS07325)
   MetaNetX MNXR300

2. altronate hydrolase, EC 4.2.1.7
   D-Altronate => 2-Dehydro-3-deoxy-D-gluconate + H2O  (cytosol)
   Genes: SA60_RS10205
   MetaNetX MNXR686

3. 2-dehydro-3-deoxygluconokinase, EC 2.7.1.178, 2.7.1.45
   2-Dehydro-3-deoxy-D-gluconate + ATP => 2-Dehydro-3-deoxy-D-gluconate 6-phosphate + ADP + H+  (cytosol)
   Genes: SA60_RS13120

4. 2-deoxy-D-gluconate 3-dehydrogenase
   2-Dehydro-3-deoxy-D-gluconate + NAD+ <=> 2,5-Diketo-3-deoxy-D-gluconate + H+ + NADH  (cytosol)
   Genes: WP_000602491.1 or SA60_RS07320

5. L-arabinose isomerase, EC 5.3.1.4
   L-arabinose <=> L-Ribulose  (cytosol)
   Genes: (SA60_RS19410 or WP_000151705.1) or (SA60_RS20415 or SA60_RS23540 or SA60_RS20520 or WP_001170625.1 or SA60_RS22570)
   MetaNetX MNXR5440

6. 2-deoxy-D-gluconate 3-dehydrogenase
   2-Deoxy-D-gluconate + NAD+ <=> 3-Dehydro-2-deoxy-D-gluconate + H+ + NADH  (cytosol)
   Genes: WP_000602491.1 or SA60_RS07320

7. D ribose aldose ketose isomerase
   D-ribose <=> D-ribulose  (cytosol)
   Genes: SA60_RS15070
   MetaNetX MNXR71594

8. L-Galactono-1,4-lactone:oxygen 3-oxidoreductase
   L-Galactono-1,4-lactone + O2 <=> L-ascorbate + Hydrogen peroxide + H+  (cytosol)
   Genes: WP_000853982.1

9. D-Gluconate:NAD+ 5-oxidoreductase
   D-gluconate + NAD+ <=> 5-Dehydro-D-gluconate + H+ + NADH  (cytosol)
   Genes: WP_000998688.1 or WP_000125688.1

10. D-Galactono-1,4-lactone hydroxyacylhydrolase
   gamma-D-Galactonolactone + H2O <=> D-Galactonate + H+  (cytosol)
   Genes: WP_000560527.1

11. ATP:D-galacturonate 1-phosphotransferase
   ATP + D-Galacturonate <=> ADP + D-Galacturonate 1-phosphate  (cytosol)
   Genes: WP_000132082.1

12. glucuronate isomerase (D-glucuronate), EC 5.3.1.12
   D-glucuronate <=> D-Fructuronate  (cytosol)
   Genes: WP_000190182.1 or SA60_RS07880
   MetaNetX MNXR2849

13. Mannonate oxidoreductase, EC 1.1.1.57
   D-Mannonate + NAD+ <=> D-Fructuronate + H+ + NADH  (cytosol)
   Genes: (SA60_RS16155 or WP_001181241.1 or SA60_RS07875 or SA60_RS07630) or (WP_000379532.1 or WP_000437132.1)
   MetaNetX MNXR3421

14. glucuronate isomerase (D-galacturonate), EC 5.3.1.12
   D-Galacturonate <=> D-Tagaturonate  (cytosol)
   Genes: WP_000190182.1 or SA60_RS07880
   MetaNetX MNXR84894

15. 3-keto-L-gulonate 6-phosphate decarboxylase, EC 4.1.1.85
   3-keto-L-gulonate-6-phosphate + H+ => CO2 + L-Xylulose 5-phosphate  (cytosol)
   Genes: SA60_RS10890
   MetaNetX MNXR3177

16. L-ribulose-5-phosphate 3-epimerase, EC 5.1.3.22, 5.-.-.-
   L-Ribulose 5-phosphate <=> L-Xylulose 5-phosphate  (cytosol)
   Genes: 1265664.3.3948_38.peg or 1265664.3.885_37.peg
   MetaNetX MNXR5347

17. lacaldehyde reductase (R-propane-1,2-diol forming), EC 1.1.1.77
   H+ + (R)-lactaldehyde + NADH <=> (R)-propane-1,2-diol + NAD+  (cytosol)
   Genes: WP_000009261.1 or SA60_RS07105 or WP_000013562.1
   MetaNetX MNXR30684

18. Lacaldehyde reductase (R-propane-1,2-diol forming), NADPH, EC 1.1.1.21
   H+ + (R)-lactaldehyde + NADPH <=> (R)-propane-1,2-diol + NADP+  (cytosol)
   Genes: SA60_RS20680
   MetaNetX MNXR15079

19. D-mannonate hydrolyase, EC 4.2.1.8
   D-Mannonate => 2-Dehydro-3-deoxy-D-gluconate + H2O  (cytosol)
   Genes: SA60_RS07870 or WP_000815487.1
   MetaNetX MNXR3617

20. ATP:D-ribulose-5-phosphate 1-phosphotransferase, EC 2.7.1.19
   ATP + D-ribulose 5-phosphate(2-) <=> ADP + H+ + D-Ribulose 1,5-bisphosphate  (cytosol)
   Genes: WP_001274690.1 or SA60_RS23980
   MetaNetX MNXR8268

21. L-ribulose-phosphate 4-epimerase, EC 5.1.3.4
   L-Ribulose 5-phosphate <=> D-xylulose 5-phosphate(2-)  (cytosol)
   Genes: WP_000888680.1 or WP_000893168.1 or SA60_RS19405
   MetaNetX MNXR4588

22. Rhamnulokinase, EC 2.7.1.5
   ATP + L-xylulose <=> ADP + H+ + L-Xylulose 1-phosphate  (cytosol)
   Genes: SA60_RS22450 or WP_000143953.1
   MetaNetX MNXR73818

23. UDP galactose:undecaprenyl-phosphate galactose phosphotransferase
   Undecaprenyl phosphate + UDP-D-galactose(2-) <=> alpha-D-Galactosyl-diphosphoundecaprenol + UMP  (cytosol)
   Genes: SA60_RS20530

24. UDP-glucose 4,6-hydro-lyase (UDP-4-dehydro-6-deoxy-D-glucose-forming)
   UDPglucose <=> H2O + UDP-4-dehydro-6-deoxy-D-glucose  (cytosol)
   Genes: WP_000815487.1 or SA60_RS07870

25. UDPglucoseNAD+ oxidoreductase, EC 1.1.1.22
   H2O + 2 NAD+ + UDPglucose <=> 3 H+ + 2 NADH + UDP-D-glucuronate  (cytosol)
   Genes: SA60_RS20540 or WP_000704825.1
   MetaNetX MNXR70030

26. xylose isomerase, EC 5.3.1.5
   aldehydo-D-xylose <=> D-xylulose  (cytosol)
   Genes: (SA60_RS26905 or WP_001149561.1) or (WP_000790027.1 or SA60_RS17580)
   MetaNetX MNXR93714

27. 3-Dehydro-L-gulonate:NAD+ 2-oxidoreductase, EC 1.1.1.130
   3-dehydro-L-gulonate + NADP+ <=> (4R,5S)-4,5,6-trihydroxy-2,3-dioxohexanoate + H+ + NADPH  (cytosol)
   Genes: SA60_RS26940 or SA60_RS26940
   MetaNetX MNXR5409

28. 2,3 dioxo-L-gulonate reductase, EC 1.1.1.-
   (4R,5S)-4,5,6-trihydroxy-2,3-dioxohexanoate + H+ + NADH => 3-dehydro-L-gulonate + NAD+  (cytosol)
   Genes: SA60_RS26940 or SA60_RS26940
   MetaNetX MNXR1722

Subsystem: Pentose and glucuronate interconversions